# De Novo Triacylglycerol Biosynthesis TG(18:1(9Z)/24:1(15Z)/20:1(11Z)) (SMP0022350, PW023225)

Organism: Homo sapiens
Category: Metabolite Pathway / Metabolic

## Steps
1. NADH + Dihydroxyacetone phosphate + Hydrogen Ion => NAD + Glycerol 3-phosphate; catalysed by Glycerol-3-phosphate dehydrogenase [NAD(+)], cytoplasmic (GPD1)
2. Oleoyl-CoA + Glycerol 3-phosphate => Coenzyme A + LPA(18:1(9Z)/0:0); catalysed by Glycerol-3-phosphate acyltransferase 1, mitochondrial (GPAM)
3. Nervonoyl-CoA + LPA(18:1(9Z)/0:0) => Coenzyme A + PA(18:1(9Z)/24:1(15Z)); catalysed by 1-acyl-sn-glycerol-3-phosphate acyltransferase alpha (AGPAT1)
4. PA(18:1(9Z)/24:1(15Z)) + Water => Phosphate + DG(18:1(9Z)/24:1(15Z)/0:0); catalysed by Phosphatidate phosphatase LPIN1 (LPIN1)
5. Gondoyl-CoA + DG(18:1(9Z)/24:1(15Z)/0:0) => Coenzyme A + TG(18:1(9Z)/24:1(15Z)/20:1(11Z)); catalysed by Diacylglycerol O-acyltransferase 1 (DGAT1)

## Linked pathways
Glycolysis via Dihydroxyacetone phosphate

## Proteins
Glycerol-3-phosphate acyltransferase 1, mitochondrial (GPAM, Q9HCL2); Glycerol-3-phosphate dehydrogenase [NAD(+)], cytoplasmic (GPD1, P21695); 1-acyl-sn-glycerol-3-phosphate acyltransferase alpha (AGPAT1, Q99943); Diacylglycerol O-acyltransferase 1 (DGAT1, O75907); Phosphatidate phosphatase LPIN1 (LPIN1, Q14693)

## Metabolites
Coenzyme A; DG(18:1(9Z)/24:1(15Z)/0:0); Dihydroxyacetone phosphate; Glycerol 3-phosphate; Gondoyl-CoA; Hydrogen Ion; LPA(18:1(9Z)/0:0); NAD; NADH; Nervonoyl-CoA; Oleoyl-CoA; PA(18:1(9Z)/24:1(15Z)); Phosphate; TG(18:1(9Z)/24:1(15Z)/20:1(11Z)); Water

## Description
A triglyceride (TG, triacylglycerol, TAG, or triacylglyceride) is an ester derived from glycerol and three fatty acids. Triglycerides are the main constituents of body fat in humans and other animals, as well as vegetable fat. They are also present in the blood to enable the bidirectional transference of adipose fat and blood glucose from the liver, and are a major component of human skin oils. (Wikipedia) De novo biosynthesis of triglycerides is also known as the phosphatidic acid pathway, and it is mainly associated with the liver and adipose tissue. All membrane-localized enzymes are coloured dark green in the image. First, dihydroxyacetone phosphate (or glycerone phosphate) from glycolysis is used by the cytosolic enzyme glycerol-3-phosphate dehydrogenase [NAD(+)] to synthesize sn-glycerol 3-phosphate. Second, the mitochondrial outer membrane enzyme glycerol-3-phosphate acyltransferase esterifies an acyl-group to the sn-1 position of sn-glycerol 3-phosphate to form 1-acyl-sn-glycerol 3-phosphate (lysophosphatidic acid or LPA). The next three steps are localized to the endoplasmic reticulum membrane. The enzyme 1-acyl-sn-glycerol-3-phosphate acyltransferase converts LPA into phosphatidic acid (1,2-diacyl-sn-glycerol 3-phosphate) by esterifying an acyl-group to the sn-2 position of the glycerol backbone. Next, magnesium-dependent phosphatidate phosphatase catalyzes the conversion of phosphatidic acid into diacylglycerol. Last, the enzyme diacylglycerol O-acyltransferase synthesizes triacylglycerol from diacylglycerol and a fatty acyl-CoA.

## References
PMID 18238778, PMID 21873652, PMID 16214399, PMID 8944226, PMID 24549054, PMID 7772607, PMID 14702039, PMID 17974005